Primary bile acid biosynthesis in Firmicutes bacterium CAG:552 (metagenomic species pangenome msp_1102)
Subsystem of Gut microbiome atlas model msp_1102, a genome-scale metabolic model of Firmicutes bacterium CAG:552 (metagenomic species pangenome msp_1102). It holds 4 reactions.
The model file names no subsystems; reactions are grouped by the subsystem or pathway that their identifiers have in BiGG, VMH, KEGG or MetaCyc, so a group may be only a fragment of its pathway.

reaction | equation | compartment | EC | gene rule | PMID
3alpha,7alpha-Dihydroxy-5beta-cholestane:NAD+ oxidoreductase | NADH + H+ + 7alpha-Hydroxy-5beta-cholestan-3-one → NAD + 5beta-Cholestane-3alpha,7alpha-diol | cytosol | 1.1.1.50, 1.1.1.53 | - | -
3alpha,7alpha-Dihydroxy-5beta-cholestane:NADP+ oxidoreductase | NADPH + H+ + 7alpha-Hydroxy-5beta-cholestan-3-one → NADP + 5beta-Cholestane-3alpha,7alpha-diol | cytosol | 1.1.1.50, 1.1.1.53 | - | -
3alpha,7alpha,12alpha-Trihydroxy-5beta-cholestane:NAD+ | NADH + H+ + 7alpha,12alpha-Dihydroxy-5beta-cholestan-3-one → NAD + 3alpha,7alpha,12alpha-Trihydroxycoprostane | cytosol | 1.1.1.50, 1.1.1.53 | - | -
3alpha,7alpha,12alpha-Trihydroxy-5beta-cholestane:NADP+ | NADPH + H+ + 7alpha,12alpha-Dihydroxy-5beta-cholestan-3-one → NADP + 3alpha,7alpha,12alpha-Trihydroxycoprostane | cytosol | 1.1.1.50, 1.1.1.53 | - | -